Oxidative phosphorylation - Mannheimia haemolytica 89010807N lktA-
KEGG pathway mhay00190
Organism: Mannheimia haemolytica 89010807N lktA- (Prokaryotes > Bacteria > other Gammaproteobacteria > Mannheimia)
Genes are placed on KEGG's reference pathway by orthology. The organism may not use every step.
Class: Metabolism > Energy metabolism

[Reactions]
Succinate + Quinone => Fumarate + Hydroquinone. Quinone + Succinate <=> Hydroquinone + Fumarate (R02164, EC 1.3.5.1). Catalysed by succinate dehydrogenase flavoprotein subunit: VK67_00740; succinate dehydrogenase iron-sulfur subunit: VK67_00745; succinate dehydrogenase subunit C: VK67_00750; succinate dehydrogenase subunit D: VK67_00755.

[Other genes on the map]
VK67_10100: NADH dehydrogenase [K03885; EC 1.6.5.9]
VK67_04775: cytochrome d terminal oxidase subunit 1 [K00425; EC 7.1.1.7]
VK67_04780: cytochrome d ubiquinol oxidase subunit 2 [K00426; EC 7.1.1.7]
VK67_00140: ATP F0F1 synthase subunit alpha [K02111; EC 7.1.2.2, 7.2.2.1]
VK67_00130: ATP synthase F0F1 subunit beta [K02112; EC 7.1.2.2, 7.2.2.1]
VK67_00135: ATP F0F1 synthase subunit gamma [K02115]
VK67_00145: ATP F0F1 synthase subunit delta [K02113]
VK67_00125: ATP synthase F0F1 subunit epsilon [K02114]
VK67_00160: ATP synthase F0F1 subunit A [K02108]
VK67_00150: ATP synthase subunit B [K02109]
VK67_00155: ATP synthase subunit C [K02110]
VK67_01565: inorganic pyrophosphatase [K01507; EC 3.6.1.1]

[Modules complete in this genome]
Fumarate reductase, prokaryotes (M00150)
F-type ATPase, prokaryotes and chloroplasts (M00157)
